One subsystem of AGORA 1.03 Bifidobacterium adolescentis ATCC 15703, a genome-scale metabolic model of Bifidobacterium adolescentis ATCC 15703: 30 reactions and 1 gene.

- phosphate + Sucrose <=> D-Fructose + D-Glucose 1-phosphate in the cytosol. Glucosyltransferase IV, reversible, encoded by 367928.17.peg.81.
- D-Arabinose + pyruvate => 3-Deoxy-D-manno-2-octulosonate in the cytosol. 3-Deoxy-D-manno-octulosonate synthase, no gene assigned.
- CTP + 3-Deoxy-D-manno-2-octulosonate => CMP-3-deoxy-D-manno-octulosonate + Diphosphate in the cytosol. 3-deoxy-manno-octulosonate cytidylyltransferase (EC 2.7.7.38), no gene assigned.
- CMP-3-deoxy-D-manno-octulosonate + KDO-lipid IV(A) <=> CMP + H+ + KDO(2)-lipid IV(A) in the cytosol. 3-deoxy-D-manno-octulosonic acid transferase, no gene assigned.
- Dodecanoyl-ACP (n-C12:0ACP) + KDO(2)-lipid IV(A) => acyl carrier protein + KDO(2)-lipid IV(A) with laurate in the cytosol. Endotoxin Synthesis (lauroyl transferase) (EC 2.3.1.241), no gene assigned.
- KDO(2)-lipid IV(A) with laurate + Myristoyl-ACP (n-C14:0ACP) => acyl carrier protein + KDO(2)-lipid (A) in the cytosol. Endotoxin Synthesis (myristoyl transferase) (EC 2.3.1.243), no gene assigned.
- ADP-L-glycero-D-manno-heptose + KDO(2)-lipid (A) => ADP + H+ + heptosyl-kdo2-lipidA in the cytosol. heptosyltransferase I (LPS core synthesis) (EC 2.4), no gene assigned.
- ADP-L-glycero-D-manno-heptose + heptosyl-kdo2-lipidA => ADP + H+ + heptosyl-heptosyl-kdo2-lipidA in the cytosol. heptosyltransferase II (LPS core synthesis) (EC 2), no gene assigned.
- ATP + heptosyl-heptosyl-kdo2-lipidA => ADP + H+ + phospho-heptosyl-heptosyl-kdo2-lipidA in the cytosol. LPS heptose kinase I (LPS core synthesis), no gene assigned.
- ADP-L-glycero-D-manno-heptose + phospho-heptosyl-heptosyl-kdo2-lipidA => ADP + H+ + heptosyl-phospho-heptosyl-heptosyl-kdo2-lipidA in the cytosol. heptosyltransferase III (LPS core synthesis), no gene assigned.
- ATP + heptosyl-phospho-heptosyl-heptosyl-kdo2-lipidA => ADP + H+ + phospho-heptosyl-phospho-heptosyl-heptosyl-kdo2-lipidA in the cytosol. LPS heptose kinase II (LPS core synthesis), no gene assigned.
- CMP-3-deoxy-D-manno-octulosonate + phospho-heptosyl-phospho-heptosyl-heptosyl-kdo2-lipidA => CMP + H+ + kdo-phospho-heptosyl-phospho-heptosyl-heptosyl-kdo2-lipidA in the cytosol. 3-deoxy-D-manno-octulosonic acid transferase III (LPS core biosynthesis), no gene assigned.
- dTDP-L-rhamnose + kdo-phospho-heptosyl-phospho-heptosyl-heptosyl-kdo2-lipidA => dTDP + H+ + inner core oligosaccharide lipid A (E coli) in the cytosol. rhamnosyltransferase I (LPS core biosynthesis), no gene assigned.
- inner core oligosaccharide lipid A (E coli) + UDPglucose => glucosyl-inner core oligosaccharide lipid A + H+ + UDP in the cytosol. glucosyltransferase I (LPS core synthesis), no gene assigned.
- glucosyl-inner core oligosaccharide lipid A + UDPglucose => galactosyl-glucosyl-inner core oligosaccharide lipid A + H+ + UDP in the cytosol. galactosyltransferase I (LPS core synthesis), no gene assigned.
- galactosyl-glucosyl-inner core oligosaccharide lipid A + UDPglucose => glucosyl-galactosyl-glucosyl-inner core oligosaccharide lipid A + H+ + UDP in the cytosol. glucosyltransferase II (LPS core synthesis), no gene assigned.
- glucosyl-galactosyl-glucosyl-inner core oligosaccharide lipid A + UDPglucose => glucosyl-glucosyl-galactosyl-glucosyl-inner core oligosaccharide lipid A + H+ + UDP in the cytosol. glucosyltransferase III (LPS core synthesis), no gene assigned.
- ADP-L-glycero-D-manno-heptose + glucosyl-glucosyl-galactosyl-glucosyl-inner core oligosaccharide lipid A => ADP + core oligosaccharide lipid A + H+ in the cytosol. heptosyltransferase IV (LPS core synthesis) (EC 2.4.1.56), no gene assigned.
- CMP-3-deoxy-D-manno-octulosonate + 2,3,23-Tetrakis(beta-hydroxymyristoyl)-D-glucosaminyl-1,6-beta-D-glucosamine 1,4-bisphosphate => CMP + H+ + KDO-lipid IV(A) in the cytosol. 3-deoxy-D-manno-octulosonic acid transferase (EC 2.4.99.12), no gene assigned.
- Sedoheptulose 7-phosphate <=> D-Glycero-D-manno-heptose 7-phosphate in the cytosol. sedoheptulose 7-phosphate isomerase (reversible), no gene assigned.
- ATP + D-Glycero-D-manno-heptose 7-phosphate => ADP + D-Glycero-D-manno-heptose 1,7-bisphosphate + H+ in the cytosol. D-glycero-D-manno-heptose 7-phosphate kinase, no gene assigned.
- D-Glycero-D-manno-heptose 1,7-bisphosphate + H2O => D-Glycero-D-manno-heptose 1-phosphate + phosphate in the cytosol. D-glycero-D-manno-heptose 1,7-bisphosphate phosphatase, no gene assigned.
- ATP + D-Glycero-D-manno-heptose 1-phosphate + H+ => ADP-D-glycero-D-manno-heptose + Diphosphate in the cytosol. D-glycero-D-manno-hepose 1-phosphate adenyltransferase (EC 2.7.7.70), no gene assigned.
- ADP-D-glycero-D-manno-heptose => ADP-L-glycero-D-manno-heptose in the cytosol. ADP-D-glycero-D-manno-heptose epimerase (EC 5.1.3.20), no gene assigned.
- dTDP-4-dehydro-6-deoxy-L-mannose(2-) + H+ + NADPH <=> dTDP-L-rhamnose + NADP+ in the cytosol. dTDP-4-dehydrorhamnose reductase, reversible, no gene assigned.
- H2O + UDP-3-O-(3-hydroxytetradecanoyl)-N-acetylglucosamine => acetate + UDP-3-O-(3-hydroxytetradecanoyl)-D-glucosamine in the cytosol. UDP-3-O-acetylglucosamine deacetylase (EC 3.5.1.108), no gene assigned.
- (R)-3-Hydroxytetradecanoyl-[acyl-carrier protein] + UDP-3-O-(3-hydroxytetradecanoyl)-D-glucosamine => acyl carrier protein + H+ + UDP-2,3-bis(3-hydroxytetradecanoyl)glucosamine in the cytosol. UDP-3-O-(3-hydroxymyristoyl)glucosamine acyltransferase (EC 2.3.1.191), no gene assigned.
- 2,3-Bis(3-hydroxytetradecanoyl)-beta-D-glucosaminyl 1-phosphate + UDP-2,3-bis(3-hydroxytetradecanoyl)glucosamine => H+ + Lipid A Disaccharide + UDP in the cytosol. Lipid A disaccaride synthase (EC 2.4.1.182), no gene assigned.
- ATP + Lipid A Disaccharide => ADP + H+ + 2,3,23-Tetrakis(beta-hydroxymyristoyl)-D-glucosaminyl-1,6-beta-D-glucosamine 1,4-bisphosphate in the cytosol. Tetraacyldisaccharide 4kinase (EC 2.7.1.130), no gene assigned.
- H2O + UDP-2,3-bis(3-hydroxytetradecanoyl)glucosamine => 2 H+ + 2,3-Bis(3-hydroxytetradecanoyl)-beta-D-glucosaminyl 1-phosphate + UMP in the cytosol. UDP-sugar hydrolase (EC 3.6.1.54), no gene assigned.

Subsystem: Lipopolysaccharide biosynthesis